Cardiolipin Biosynthesis CL(15:0/18:2(9Z,11Z)/21:0/21:0) (PW305616)

Organism: Mus musculus
Category: Metabolic
Propagated by homology from PW223641

Reactions among these elements
1. Dihydroxyacetone phosphate + NADH => Glycerol 3-phosphate + NAD; catalyst: Glycerol-3-phosphate dehydrogenase [NAD(+)], cytoplasmic (Gpd1)
2. CDP-DG(15:0/15:0) + Glycerol 3-phosphate => PGP(15:0/15:0) + Cytidine monophosphate; catalyst: CDP-diacylglycerol--glycerol-3-phosphate 3-phosphatidyltransferase, mitochondrial

Proteins
Glycerol-3-phosphate dehydrogenase [NAD(+)], cytoplasmic (Gpd1, P13707); Glycerol-3-phosphate dehydrogenase [NAD(+)], cytoplasmic (Gpd1, Q5DTS5); 1-Acyl-sn-glycerol-3-phosphate acyltransferase epsilon (Agpat5, Q9D1E8); 1-acyl-sn-glycerol-3-phosphate acyltransferase epsilon (Agpat5, Q8CGN6); Phosphatidate cytidylyltransferase 2 (Cds2, Q99L43); Phosphatidate cytidylyltransferase 2 (Cds2, Q6NSU1); CDP-diacylglycerol--glycerol-3-phosphate 3-phosphatidyltransferase, mitochondrial (Pgs1, Q8BHF7); CDP-diacylglycerol--glycerol-3-phosphate 3-phosphatidyltransferase, mitochondrial (Pgs1, Q8R4R7); Phosphatidylglycerophosphatase and protein-tyrosine phosphatase 1 (Ptpmt1, Q66GT5); Phosphatidylglycerophosphatase and protein-tyrosine phosphatase 1 (Ptpmt1, Q9D622); Glycerol-3-phosphate acyltransferase; Cardiolipin synthase

Genes in the diagram
Gpam, Crls1

Metabolites
CDP-DG(15:0/15:0); Coenzyme A; Cytidine monophosphate; Cytidine triphosphate; Dihydroxyacetone phosphate; Glycerol 3-phosphate; Hydrogen Ion; LysoPA(15:0/0:0); NAD; NADH; Oleoyl-CoA; PA(15:0/15:0); PG(16:0/16:0); PGP(15:0/15:0); Phosphate; Pyrophosphate; Tetradecanoyl-CoA ; Water

Summary
Cardiolipin (CL) is an important component of the inner mitochondrial membrane where it constitutes about 20% of the total lipid composition. It is essential for the optimal function of numerous enzymes that are involved in mitochondrial energy metabolism (Wikipedia). Cardiolipin biosynthesis occurs mainly in the mitochondria, but there also exists an alternative synthesis route for CDP-diacylglycerol that takes place in the endoplasmic reticulum. This second route may supplement this pathway. All membrane-localized enzymes are coloured dark green in the image. First, dihydroxyacetone phosphate (or glycerone phosphate) from glycolysis is used by the cytosolic enzyme glycerol-3-phosphate dehydrogenase [NAD(+)] to synthesize sn-glycerol 3-phosphate. Second, the mitochondrial outer membrane enzyme glycerol-3-phosphate acyltransferase esterifies an acyl-group to the sn-1 position of sn-glycerol 3-phosphate to form 1-acyl-sn-glycerol 3-phosphate (lysophosphatidic acid or LPA). Third, the enzyme 1-acyl-sn-glycerol-3-phosphate acyltransferase converts LPA into phosphatidic acid (PA or 1,2-diacyl-sn-glycerol 3-phosphate) by esterifying an acyl-group to the sn-2 position of the glycerol backbone. PA is then transferred to the inner mitochondrial membrane to continue cardiolipin synthesis. Fourth, magnesium-dependent phosphatidate cytidylyltransferase catalyzes the conversion of PA into CDP-diacylglycerol. Fifth, CDP-diacylglycerol--glycerol-3-phosphate 3-phosphatidyltransferase synthesizes phosphatidylglycerophosphate (PGP). Sixth, phosphatidylglycerophosphatase and protein-tyrosine phosphatase dephosphorylates PGP to form phosphatidylglycerol (PG). Last, cardiolipin synthase catalyzes the synthesis of cardiolipin by transferring a phosphatidyl group from a second CDP-diacylglycerol to PG. It requires a divalent metal cation cofactor.